Pathway: Biosynthesis of secondary metabolites - Roseitalea porphyridii (part 3 of 3)
KEGG pathway rpod01110
Organism: Roseitalea porphyridii (Prokaryotes > Bacteria > Alphaproteobacteria > Roseitalea)
Projected from a reference pathway through KEGG orthologs, so not all of it need apply to this organism.

## Further reactions
* sn-Glycerol 3-phosphate <=> Glycerone phosphate. sn-Glycerol 3-phosphate + NADP+ <=> Glycerone phosphate + NADPH + H+ (R00844, EC 1.1.1.94). Catalysed by glycerol-3-phosphate dehydrogenase (NAD(P)+): E0E05_16940.
* sn-Glycerol 3-phosphate <=> Glycerone phosphate. sn-Glycerol 3-phosphate + FAD <=> Glycerone phosphate + FADH2 (R00848, EC 1.1.5.3). Catalysed by glycerol-3-phosphate dehydrogenase: E0E05_11260.
* sn-Glycerol 3-phosphate <=> 1-Acyl-sn-glycerol 3-phosphate. Acyl phosphate + sn-Glycerol 3-phosphate <=> 1-Acyl-sn-glycerol 3-phosphate + Orthophosphate (R12241, EC 2.3.1.275). Catalysed by acyl phosphate:glycerol-3-phosphate acyltransferase: plsY (E0E05_07415).
* D-Ribulose 5-phosphate <=> D-Xylulose 5-phosphate (R01529, EC 5.1.3.1). Catalysed by ribulose-phosphate 3-epimerase: E0E05_10335.
* 2-Polyprenyl-6-methoxyphenol <=> 2-Polyprenyl-6-methoxy-1,4-benzoquinone. 2-Polyprenyl-6-methoxyphenol + Oxygen <=> 2-Polyprenyl-6-methoxy-1,4-benzoquinone + H2O (R08773, EC 1.14.13.-). Catalysed by 2-octaprenyl-6-methoxyphenol hydroxylase: E0E05_09235, E0E05_17055.
* 2-Polyprenyl-6-methoxy-1,4-benzoquinone <=> 2-Polyprenyl-3-methyl-6-methoxy-1,4-benzoquinone. 2-Polyprenyl-6-methoxy-1,4-benzoquinone + S-Adenosyl-L-methionine <=> 2-Polyprenyl-3-methyl-6-methoxy-1,4-benzoquinone + S-Adenosyl-L-homocysteine (R08774). Catalysed by demethylmenaquinone methyltransferase / 2-methoxy-6-polyprenyl-1,4-benzoquinol methylase: ubiE.
* D-Fructose 6-phosphate <=> D-Fructose 1,6-bisphosphate. ATP + D-Fructose 6-phosphate <=> ADP + D-Fructose 1,6-bisphosphate (R00756, EC 2.7.1.11). Catalysed by 6-phosphofructokinase 2: E0E05_08470.
* D-Fructose 1,6-bisphosphate <=> Glycerone phosphate + D-Glyceraldehyde 3-phosphate (R01068, EC 4.1.2.13). Catalysed by fructose-bisphosphate aldolase, class I: E0E05_14380.
* D-Glyceraldehyde 3-phosphate <=> Glycerone phosphate (R01015, EC 5.3.1.1). Catalysed by triosephosphate isomerase (TIM): E0E05_09580.
* D-Glyceraldehyde 3-phosphate <=> 3-Phospho-D-glyceroyl phosphate. D-Glyceraldehyde 3-phosphate + Orthophosphate + NAD+ <=> 3-Phospho-D-glyceroyl phosphate + NADH + H+ (R01061, EC 1.2.1.12). Catalysed by glyceraldehyde 3-phosphate dehydrogenase (phosphorylating): gap (E0E05_14400).
* D-Glyceraldehyde 3-phosphate + D-Fructose 6-phosphate <=> D-Erythrose 4-phosphate + D-Xylulose 5-phosphate. D-Fructose 6-phosphate + D-Glyceraldehyde 3-phosphate <=> D-Erythrose 4-phosphate + D-Xylulose 5-phosphate (R01067, EC 2.2.1.1). Catalysed by transketolase: E0E05_11390, E0E05_11395, tkt (E0E05_14405).
* D-Glyceraldehyde 3-phosphate + Sedoheptulose 7-phosphate <=> D-Xylulose 5-phosphate + D-Ribose 5-phosphate. Sedoheptulose 7-phosphate + D-Glyceraldehyde 3-phosphate <=> D-Ribose 5-phosphate + D-Xylulose 5-phosphate (R01641, EC 2.2.1.1). Catalysed by transketolase: E0E05_11390, E0E05_11395, tkt.
* D-Ribose 5-phosphate <=> 5-Phospho-alpha-D-ribose 1-diphosphate. ATP + D-Ribose 5-phosphate <=> AMP + 5-Phospho-alpha-D-ribose 1-diphosphate (R01049, EC 2.7.6.1). Catalysed by ribose-phosphate pyrophosphokinase: E0E05_13715.
* D-Ribose 5-phosphate <=> D-Ribulose 5-phosphate (R01056, EC 5.3.1.6). Catalysed by ribose 5-phosphate isomerase A: rpiA (E0E05_10785).
* D-Glyceraldehyde 3-phosphate + Sedoheptulose 7-phosphate <=> D-Erythrose 4-phosphate + D-Fructose 6-phosphate. Sedoheptulose 7-phosphate + D-Glyceraldehyde 3-phosphate <=> D-Erythrose 4-phosphate + D-Fructose 6-phosphate (R08575, EC 2.2.1.2). Catalysed by transaldolase: fsa (E0E05_16575).
* D-Fructose 6-phosphate <=> D-Fructose 1,6-bisphosphate. D-Fructose 1,6-bisphosphate + H2O <=> D-Fructose 6-phosphate + Orthophosphate (R00762, EC 3.1.3.11). Catalysed by fructose-1,6-bisphosphatase II / sedoheptulose-1,7-bisphosphatase: glpX (E0E05_09790).
* 2-Oxoadipate <=> Glutaryl-CoA. 2-Oxoadipate + CoA + NAD+ <=> Glutaryl-CoA + CO2 + NADH + H+ (R01933, EC 1.2.1.-). Catalysed by dihydrolipoyl dehydrogenase: E0E05_00320, lpdA; 2-oxoglutarate dehydrogenase E2 component (dihydrolipoamide succinyltransferase): odhB.
* Glutaryl-CoA <=> Crotonoyl-CoA. Glutaryl-CoA + Electron-transferring flavoprotein <=> Crotonoyl-CoA + Reduced electron-transferring flavoprotein + CO2 (R02488, EC 1.3.8.6). Catalysed by glutaryl-CoA dehydrogenase: E0E05_11645.
* Indole <=> L-Tryptophan. L-Serine + Indole <=> L-Tryptophan + H2O (R00674, EC 4.2.1.20). Catalysed by tryptophan synthase alpha chain: E0E05_01430; tryptophan synthase beta chain: trpB.
* S-Adenosyl-L-methionine <=> S-Adenosylmethioninamine. S-Adenosyl-L-methionine + H+ <=> S-Adenosylmethioninamine + CO2 (R00178, EC 4.1.1.50). Catalysed by S-adenosylmethionine decarboxylase: speD (E0E05_17030).
* Agmatine <=> Putrescine. Agmatine + H2O <=> Putrescine + Urea (R01157, EC 3.5.3.11). Catalysed by agmatinase: speB (E0E05_07090).
* Propanoyl-CoA <=> (S)-Methylmalonyl-CoA. ATP + Propanoyl-CoA + HCO3- <=> ADP + Orthophosphate + (S)-Methylmalonyl-CoA (R01859, EC 6.4.1.3). Catalysed by propionyl-CoA carboxylase alpha subunit: E0E05_10055; propionyl-CoA carboxylase beta subunit: E0E05_09830.
* Prephenate <=> 3-(4-Hydroxyphenyl)pyruvate. Prephenate + NAD+ <=> 3-(4-Hydroxyphenyl)pyruvate + CO2 + NADH + H+ (R01728, EC 1.3.1.12). Catalysed by cyclohexadieny/prephenate dehydrogenase: E0E05_00590.
* Isocitrate <=> Oxalosuccinate. Isocitrate + NADP+ <=> Oxalosuccinate + NADPH + H+ (R01899, EC 1.1.1.42). Catalysed by isocitrate dehydrogenase: E0E05_10495.
* Oxalosuccinate <=> 2-Oxoglutarate. Oxalosuccinate <=> 2-Oxoglutarate + CO2 (R00268, EC 1.1.1.42). Catalysed by isocitrate dehydrogenase: E0E05_10495.
* (S)-Malate <=> Fumarate. (S)-Malate <=> Fumarate + H2O (R01082, EC 4.2.1.2). Catalysed by fumarate hydratase, class I: E0E05_10870; fumarate hydratase, class II: fumC (E0E05_02250).
* D-Glucose 1-phosphate <=> alpha-D-Glucose 6-phosphate (R00959, EC 5.4.2.2). Catalysed by phosphomannomutase / phosphoglucomutase: E0E05_05215.
* alpha-D-Glucose 6-phosphate <=> beta-D-Glucose 6-phosphate (R02739, EC 5.3.1.9). Catalysed by glucose-6-phosphate isomerase: E0E05_03650.
* beta-D-Glucose 6-phosphate <=> D-Glucono-1,5-lactone 6-phosphate. beta-D-Glucose 6-phosphate + NADP+ <=> D-Glucono-1,5-lactone 6-phosphate + NADPH + H+ (R02736, EC 1.1.1.363, 1.1.1.49). Catalysed by glucose-6-phosphate 1-dehydrogenase: zwf (E0E05_02685).
* D-Glucono-1,5-lactone 6-phosphate <=> 6-Phospho-D-gluconate. D-Glucono-1,5-lactone 6-phosphate + H2O <=> 6-Phospho-D-gluconate (R02035, EC 3.1.1.31). Catalysed by 6-phosphogluconolactonase: pgl (E0E05_02680).
* beta-D-Glucose 6-phosphate <=> D-Glucono-1,5-lactone 6-phosphate. beta-D-Glucose 6-phosphate + NAD+ <=> D-Glucono-1,5-lactone 6-phosphate + NADH + H+ (R10907, EC 1.1.1.363). Catalysed by glucose-6-phosphate 1-dehydrogenase: zwf.
* alpha-D-Glucose 6-phosphate <=> beta-D-Fructose 6-phosphate (R02740, EC 5.3.1.9). Catalysed by glucose-6-phosphate isomerase: E0E05_03650.
* alpha-D-Glucose 6-phosphate <=> D-Fructose 6-phosphate (R13199, EC 5.3.1.9). Catalysed by glucose-6-phosphate isomerase: E0E05_03650.
* D-Glucose 1-phosphate <=> D-Glucose 6-phosphate (R08639, EC 5.4.2.2). Catalysed by phosphomannomutase / phosphoglucomutase: E0E05_05215.
* D-Glucose 6-phosphate <=> D-Glucose. ATP + D-Glucose <=> ADP + D-Glucose 6-phosphate (R00299, EC 2.7.1.2). Catalysed by glucokinase: E0E05_01305.
* D-Glucose <=> D-Glucono-1,5-lactone. D-Glucose + Quinone <=> D-Glucono-1,5-lactone + Hydroquinone (R00305, EC 1.1.5.9). Catalysed by glucose dehydrogenase: E0E05_02730.
* D-Glucose 6-phosphate <=> D-Fructose 6-phosphate (R00771, EC 5.3.1.9). Catalysed by glucose-6-phosphate isomerase: E0E05_03650.
* 1D-myo-Inositol 3-phosphate <=> myo-Inositol. 1D-myo-Inositol 3-phosphate + H2O <=> myo-Inositol + Orthophosphate (R01187, EC 3.1.3.25). Catalysed by myo-inositol-1(or 4)-monophosphatase: E0E05_02115, E0E05_08065, E0E05_14595.
* myo-Inositol <=> 2,4,6/3,5-Pentahydroxycyclohexanone. myo-Inositol + NAD+ <=> 2,4,6/3,5-Pentahydroxycyclohexanone + NADH + H+ (R01183, EC 1.1.1.18). Catalysed by myo-inositol 2-dehydrogenase / D-chiro-inositol 1-dehydrogenase: E0E05_01065.
* 1-Hydroxy-1,2-dihydrolycopene <=> 3,4-Dihydroanhydrorhodovibrin. 1-Hydroxy-1,2-dihydrolycopene + S-Adenosyl-L-methionine <=> 3,4-Dihydroanhydrorhodovibrin + S-Adenosyl-L-homocysteine (R07527, EC 2.1.1.210). Catalysed by demethylspheroidene O-methyltransferase: E0E05_11780.
* 3,4-Dihydroanhydrorhodovibrin <=> 3',4'-Dihydrorhodovibrin. 3,4-Dihydroanhydrorhodovibrin + H2O <=> 3',4'-Dihydrorhodovibrin (R07528, EC 4.2.1.131). Catalysed by carotenoid 1,2-hydratase: E0E05_11765.
* 3',4'-Dihydrorhodovibrin <=> 3,4,3',4'-Tetrahydrospirilloxanthin. 3',4'-Dihydrorhodovibrin + S-Adenosyl-L-methionine <=> 3,4,3',4'-Tetrahydrospirilloxanthin + S-Adenosyl-L-homocysteine (R07529, EC 2.1.1.210). Catalysed by demethylspheroidene O-methyltransferase: E0E05_11780.
* L-Homoserine <=> O-Succinyl-L-homoserine. Succinyl-CoA + L-Homoserine <=> CoA + O-Succinyl-L-homoserine (R01777, EC 2.3.1.46). Catalysed by homoserine O-succinyltransferase/O-acetyltransferase: E0E05_15755.
* Succinate <=> Succinyl-CoA. ATP + Succinate + CoA <=> ADP + Orthophosphate + Succinyl-CoA (R00405, EC 6.2.1.5). Catalysed by succinyl-CoA synthetase alpha subunit: sucD (E0E05_00290); succinyl-CoA synthetase beta subunit: E0E05_00285.
* Succinate <=> Fumarate. Quinone + Succinate <=> Hydroquinone + Fumarate (R02164, EC 1.3.5.1). Catalysed by succinate dehydrogenase flavoprotein subunit: E0E05_16615; succinate dehydrogenase iron-sulfur subunit: E0E05_16605; succinate dehydrogenase cytochrome b subunit: sdhC (E0E05_16625); succinate dehydrogenase membrane anchor subunit: sdhD (E0E05_16620).
* L-Threonine <=> Glycine. L-Threonine <=> Glycine + Acetaldehyde (R00751, EC 4.1.2.48). Catalysed by threonine aldolase: E0E05_14760.
* L-Threonine <=> 2-Oxobutanoate. L-Threonine <=> 2-Oxobutanoate + Ammonia (R00996, EC 4.3.1.19). Catalysed by threonine dehydratase: ilvA, eutB.
* Chlorobactene <=> Hydroxychlorobactene. Chlorobactene + H2O <=> Hydroxychlorobactene (R07543, EC 4.2.1.131). Catalysed by carotenoid 1,2-hydratase: E0E05_11765.
* Fe-coproporphyrin III <=> Coproporphyrin III. Fe-coproporphyrin III + 2 H+ <=> Coproporphyrin III + Fe2+ (R11329, EC 4.99.1.9). Catalysed by protoporphyrin/coproporphyrin ferrochelatase: E0E05_14690.
* Aminofructose 6-phosphate <=> Iminoerythrose 4-phosphate. Aminofructose 6-phosphate + D-Ribose 5-phosphate <=> Iminoerythrose 4-phosphate + Sedoheptulose 7-phosphate (R06590, EC 2.2.1.1). Catalysed by transketolase: E0E05_11390, E0E05_11395, tkt.
* AMP <=> ADP. ATP + AMP <=> 2 ADP (R00127, EC 2.7.4.3). Catalysed by adenylate kinase: E0E05_08410.
* IMP <=> 1-(5'-Phosphoribosyl)-5-formamido-4-imidazolecarboxamide. IMP + H2O <=> 1-(5'-Phosphoribosyl)-5-formamido-4-imidazolecarboxamide (R01127, EC 3.5.4.10). Catalysed by phosphoribosylaminoimidazolecarboxamide formyltransferase / IMP cyclohydrolase: purH (E0E05_17135).
* IMP <=> Xanthosine 5'-phosphate. IMP + NAD+ + H2O <=> Xanthosine 5'-phosphate + NADH + H+ (R01130, EC 1.1.1.205). Catalysed by IMP dehydrogenase: guaB (E0E05_04250).
* Xanthosine 5'-phosphate <=> Xanthine. Xanthosine 5'-phosphate + Diphosphate <=> Xanthine + 5-Phospho-alpha-D-ribose 1-diphosphate (R02142, EC 2.4.2.22, 2.4.2.8). Catalysed by hypoxanthine phosphoribosyltransferase: hpt (E0E05_00345); xanthine phosphoribosyltransferase: E0E05_08050.
* Xanthosine 5'-phosphate <=> Xanthosine. Xanthosine 5'-phosphate + H2O <=> Xanthosine + Orthophosphate (R02719, EC 3.1.3.5). Catalysed by 5'/3'-nucleotidase: surE (E0E05_10535); 5'-nucleotidase / UDP-sugar diphosphatase: E0E05_14695.
* Xanthosine <=> Xanthine. Xanthosine + Orthophosphate <=> Xanthine + alpha-D-Ribose 1-phosphate (R02297, EC 2.4.2.1). Catalysed by purine-nucleoside phosphorylase: E0E05_01670, E0E05_11410.
* Sulfate <=> Adenylyl sulfate. ATP + Sulfate <=> Diphosphate + Adenylyl sulfate (R00529, EC 2.7.7.4). Catalysed by bifunctional enzyme CysN/CysC: cysN (E0E05_05195); sulfate adenylyltransferase subunit 2: cysD (E0E05_05190).
* L-Asparagine <=> L-Aspartate. ATP + L-Aspartate + L-Glutamine + H2O <=> AMP + Diphosphate + L-Asparagine + L-Glutamate (R00578, EC 6.3.5.4). Catalysed by asparagine synthase (glutamine-hydrolysing): asnB (E0E05_10490), E0E05_15090.
* N-Acetylornithine <=> L-Ornithine. N-Acetylornithine + H2O <=> Acetate + L-Ornithine (R00669, EC 3.5.1.16). Catalysed by acetylornithine deacetylase: argE (E0E05_11245).
* (S)-Lactate <=> Pyruvate. (S)-Lactate + NAD+ <=> Pyruvate + NADH + H+ (R00703, EC 1.1.1.27). Catalysed by L-lactate dehydrogenase: E0E05_07980.
* Ethanol <=> Acetaldehyde. Ethanol + NAD+ <=> Acetaldehyde + NADH + H+ (R00754, EC 1.1.1.1). Catalysed by S-(hydroxymethyl)glutathione dehydrogenase / alcohol dehydrogenase: E0E05_05595.
* 5-Phosphoribosylamine <=> 5-Phospho-alpha-D-ribose 1-diphosphate. 5-Phosphoribosylamine + Diphosphate + L-Glutamate <=> L-Glutamine + 5-Phospho-alpha-D-ribose 1-diphosphate + H2O (R01072, EC 2.4.2.14). Catalysed by amidophosphoribosyltransferase: E0E05_06425.
* L-Leucine <=> 4-Methyl-2-oxopentanoate. L-Leucine + H2O + NAD+ <=> 4-Methyl-2-oxopentanoate + Ammonia + NADH + H+ (R01088, EC 1.4.1.9). Catalysed by leucine dehydrogenase: E0E05_15375.
* L-Leucine <=> 4-Methyl-2-oxopentanoate. L-Leucine + 2-Oxoglutarate <=> 4-Methyl-2-oxopentanoate + L-Glutamate (R01090, EC 2.6.1.42). Catalysed by branched-chain amino acid aminotransferase: E0E05_05255, E0E05_13655.
* alpha-D-Glucose <=> beta-D-Glucose (R01602, EC 5.1.3.3). Catalysed by aldose 1-epimerase: E0E05_01135.
* beta-D-Glucose <=> beta-D-Glucose 6-phosphate. ATP + beta-D-Glucose <=> ADP + beta-D-Glucose 6-phosphate (R01600, EC 2.7.1.2). Catalysed by glucokinase: E0E05_01305.
* Apo-[acyl-carrier protein] <=> Acyl-carrier protein. CoA + Apo-[acyl-carrier protein] <=> Adenosine 3',5'-bisphosphate + Acyl-carrier protein (R01625, EC 2.7.8.7). Catalysed by holo-[acyl-carrier protein] synthase: E0E05_06220.
* alpha-D-Glucose <=> alpha-D-Glucose 6-phosphate. ATP + alpha-D-Glucose <=> ADP + alpha-D-Glucose 6-phosphate (R01786, EC 2.7.1.2). Catalysed by glucokinase: E0E05_01305.
* (S)-3-Hydroxybutanoyl-CoA <=> Acetoacetyl-CoA. (S)-3-Hydroxybutanoyl-CoA + NAD+ <=> Acetoacetyl-CoA + NADH + H+ (R01975, EC 1.1.1.35). Catalysed by 3-hydroxyacyl-CoA dehydrogenase / enoyl-CoA hydratase / 3-hydroxybutyryl-CoA epimerase: E0E05_01860.
* N-Acetylornithine <=> N-Acetyl-L-glutamate 5-semialdehyde. N-Acetylornithine + 2-Oxoglutarate <=> N-Acetyl-L-glutamate 5-semialdehyde + L-Glutamate (R02283, EC 2.6.1.11). Catalysed by acetylornithine/N-succinyldiaminopimelate aminotransferase: E0E05_01970.
* Prunasin <=> Mandelonitrile. Prunasin + H2O <=> Mandelonitrile + D-Glucose (R02558, EC 3.2.1.21). Catalysed by beta-glucosidase: E0E05_08480.
* (R,R)-Butane-2,3-diol <=> (R)-Acetoin. (R,R)-Butane-2,3-diol + NAD+ <=> (R)-Acetoin + NADH + H+ (R02946, EC 1.1.1.4). Catalysed by meso-butanediol dehydrogenase / (S,S)-butanediol dehydrogenase / diacetyl reductase: E0E05_11400, E0E05_15885.
* Prunasin <=> Amygdalin. Prunasin + D-Glucose <=> Amygdalin + H2O (R02985, EC 3.2.1.21). Catalysed by beta-glucosidase: E0E05_08480.
* (S)-3-Hydroxybutanoyl-CoA <=> Crotonoyl-CoA. (S)-3-Hydroxybutanoyl-CoA <=> Crotonoyl-CoA + H2O (R03026, EC 4.2.1.17). Catalysed by enoyl-CoA hydratase: E0E05_03235; 3-hydroxyacyl-CoA dehydrogenase / enoyl-CoA hydratase / 3-hydroxybutyryl-CoA epimerase: E0E05_01860.
* Links (S)-2-Methylbutanoyl-CoA and CoA. (S)-2-Methylbutanoyl-CoA + Enzyme N6-(dihydrolipoyl)lysine <=> CoA + [Dihydrolipoyllysine-residue (2-methylpropanoyl)transferase] S-(2-methylbutanoyl)dihydrolipoyllysine (R03174, EC 2.3.1.168). Catalysed by 2-oxoisovalerate dehydrogenase E2 component (dihydrolipoyl transacylase): E0E05_04355.
* (S,S)-Butane-2,3-diol <=> (S)-Acetoin. (S,S)-Butane-2,3-diol + NAD+ <=> (S)-Acetoin + NADH + H+ (R03707, EC 1.1.1.76). Catalysed by meso-butanediol dehydrogenase / (S,S)-butanediol dehydrogenase / diacetyl reductase: E0E05_11400, E0E05_15885.
* 5-Phosphoribosylamine <=> 5'-Phosphoribosylglycinamide. ATP + 5-Phosphoribosylamine + Glycine <=> ADP + Orthophosphate + 5'-Phosphoribosylglycinamide (R04144, EC 6.3.4.13). Catalysed by phosphoribosylamine---glycine ligase: purD (E0E05_04610).
* 5'-Phosphoribosylglycinamide <=> 5'-Phosphoribosyl-N-formylglycinamide. 10-Formyltetrahydrofolate + 5'-Phosphoribosylglycinamide <=> Tetrahydrofolate + 5'-Phosphoribosyl-N-formylglycinamide (R04325, EC 2.1.2.2). Catalysed by phosphoribosylglycinamide formyltransferase 1: E0E05_06675.
* 5'-Phosphoribosyl-N-formylglycinamide <=> 2-(Formamido)-N1-(5'-phosphoribosyl)acetamidine. ATP + 5'-Phosphoribosyl-N-formylglycinamide + L-Glutamine + H2O <=> ADP + Orthophosphate + 2-(Formamido)-N1-(5'-phosphoribosyl)acetamidine + L-Glutamate (R04463, EC 6.3.5.3). Catalysed by phosphoribosylformylglycinamidine synthase subunit PurS: purS (E0E05_10390); phosphoribosylformylglycinamidine synthase subunit PurQ / glutaminase: purQ; phosphoribosylformylglycinamidine synthase subunit PurL: purL (E0E05_10425).
* 2-(Formamido)-N1-(5'-phosphoribosyl)acetamidine <=> Aminoimidazole ribotide. ATP + 2-(Formamido)-N1-(5'-phosphoribosyl)acetamidine <=> ADP + Orthophosphate + Aminoimidazole ribotide (R04208, EC 6.3.3.1). Catalysed by phosphoribosylformylglycinamidine cyclo-ligase: E0E05_06680.
* Aminoimidazole ribotide <=> 5-Carboxyamino-1-(5-phospho-D-ribosyl)imidazole. ATP + Aminoimidazole ribotide + HCO3- <=> ADP + Orthophosphate + 5-Carboxyamino-1-(5-phospho-D-ribosyl)imidazole (R07404, EC 6.3.4.18). Catalysed by 5-(carboxyamino)imidazole ribonucleotide synthase: E0E05_14635.
* 5-Carboxyamino-1-(5-phospho-D-ribosyl)imidazole <=> 1-(5-Phospho-D-ribosyl)-5-amino-4-imidazolecarboxylate (R07405, EC 5.4.99.18). Catalysed by 5-(carboxyamino)imidazole ribonucleotide mutase: purE (E0E05_14630).
* 1-(5-Phospho-D-ribosyl)-5-amino-4-imidazolecarboxylate <=> 1-(5'-Phosphoribosyl)-5-amino-4-(N-succinocarboxamide)-imidazole. ATP + 1-(5-Phospho-D-ribosyl)-5-amino-4-imidazolecarboxylate + L-Aspartate <=> ADP + Orthophosphate + 1-(5'-Phosphoribosyl)-5-amino-4-(N-succinocarboxamide)-imidazole (R04591, EC 6.3.2.6). Catalysed by phosphoribosylaminoimidazole-succinocarboxamide synthase: E0E05_10380.
* 1-(5'-Phosphoribosyl)-5-amino-4-(N-succinocarboxamide)-imidazole <=> 1-(5'-Phosphoribosyl)-5-amino-4-imidazolecarboxamide. 1-(5'-Phosphoribosyl)-5-amino-4-(N-succinocarboxamide)-imidazole <=> Fumarate + 1-(5'-Phosphoribosyl)-5-amino-4-imidazolecarboxamide (R04559, EC 4.3.2.2). Catalysed by adenylosuccinate lyase: E0E05_10350.
* 1-(5'-Phosphoribosyl)-5-amino-4-imidazolecarboxamide <=> 1-(5'-Phosphoribosyl)-5-formamido-4-imidazolecarboxamide. 10-Formyltetrahydrofolate + 1-(5'-Phosphoribosyl)-5-amino-4-imidazolecarboxamide <=> Tetrahydrofolate + 1-(5'-Phosphoribosyl)-5-formamido-4-imidazolecarboxamide (R04560, EC 2.1.2.3). Catalysed by phosphoribosylaminoimidazolecarboxamide formyltransferase / IMP cyclohydrolase: purH.
* (2S,3S)-3-Hydroxy-2-methylbutanoyl-CoA <=> 2-Methylacetoacetyl-CoA. (2S,3S)-3-Hydroxy-2-methylbutanoyl-CoA + NAD+ <=> 2-Methylacetoacetyl-CoA + NADH + H+ (R04203, EC 1.1.1.35). Catalysed by 3-hydroxyacyl-CoA dehydrogenase / enoyl-CoA hydratase / 3-hydroxybutyryl-CoA epimerase: E0E05_01860.
* (2S,3S)-3-Hydroxy-2-methylbutanoyl-CoA <=> 2-Methylbut-2-enoyl-CoA. (2S,3S)-3-Hydroxy-2-methylbutanoyl-CoA <=> 2-Methylbut-2-enoyl-CoA + H2O (R04204, EC 4.2.1.17). Catalysed by enoyl-CoA hydratase: E0E05_03235; 3-hydroxyacyl-CoA dehydrogenase / enoyl-CoA hydratase / 3-hydroxybutyryl-CoA epimerase: E0E05_01860.
* 2-Octaprenyl-6-methoxy-1,4-benzoquinone <=> 2-Octaprenyl-3-methyl-6-methoxy-1,4-benzoquinone. 2-Octaprenyl-6-methoxy-1,4-benzoquinone + S-Adenosyl-L-methionine <=> 2-Octaprenyl-3-methyl-6-methoxy-1,4-benzoquinone + S-Adenosyl-L-homocysteine (R04990). Catalysed by demethylmenaquinone methyltransferase / 2-methoxy-6-polyprenyl-1,4-benzoquinol methylase: ubiE.
* 2-Octaprenyl-3-methyl-5-hydroxy-6-methoxy-1,4-benzoquinone <=> Ubiquinone-8. 2-Octaprenyl-3-methyl-5-hydroxy-6-methoxy-1,4-benzoquinone + S-Adenosyl-L-methionine <=> Ubiquinone-8 + S-Adenosyl-L-homocysteine (R05614, EC 2.1.1.64). Catalysed by 2-polyprenyl-6-hydroxyphenyl methylase / 3-demethylubiquinone-9 3-methyltransferase: ubiG.
* Protochlorophyllide <=> Divinylprotochlorophyllide. Divinylprotochlorophyllide + 2 H+ <=> Protochlorophyllide (R06271). Catalysed by divinyl protochlorophyllide a 8-vinyl-reductase: bchJ (E0E05_16700).
* Chlorophyllide <=> Protochlorophyllide. Chlorophyllide + Oxidized ferredoxin + 2 ADP + 2 Orthophosphate <=> Protochlorophyllide + Reduced ferredoxin + 2 ATP + 2 H2O (R06282, EC 1.3.7.7). Catalysed by light-independent protochlorophyllide reductase subunit L: E0E05_11885; light-independent protochlorophyllide reductase subunit N: E0E05_11900; light-independent protochlorophyllide reductase subunit B: E0E05_11895.
* Chlorophyllide <=> Chlorophyll a. Chlorophyllide + Phytyl diphosphate <=> Chlorophyll a + Diphosphate (R06284, EC 2.5.1.62). Catalysed by chlorophyll/bacteriochlorophyll a synthase: chlG (E0E05_11920).
* Chlorophyllide b <=> Chlorophyll b. Chlorophyllide b + Phytyl diphosphate <=> Chlorophyll b + Diphosphate (R09067, EC 2.5.1.62). Catalysed by chlorophyll/bacteriochlorophyll a synthase: chlG.
* Chlorophyllide <=> 3-Vinylbacteriochlorophyllide a. Chlorophyllide + 2 Reduced ferredoxin + ATP + H2O + 2 H+ <=> 3-Vinylbacteriochlorophyllide a + 2 Oxidized ferredoxin + ADP + Orthophosphate (R09053, EC 1.3.7.15). Catalysed by 3,8-divinyl chlorophyllide a/chlorophyllide a reductase subunit X: E0E05_11790; 3,8-divinyl chlorophyllide a/chlorophyllide a reductase subunit Y: bchY (E0E05_11795); 3,8-divinyl chlorophyllide a/chlorophyllide a reductase subunit Z: bchZ (E0E05_11800).
* 3-Vinylbacteriochlorophyllide a <=> 3-Hydroxyethylbacteriochlorophyllide a. 3-Vinylbacteriochlorophyllide a + H2O <=> 3-Hydroxyethylbacteriochlorophyllide a (R09054, EC 4.2.1.165). Catalysed by 3-vinyl bacteriochlorophyllide hydratase: bchF (E0E05_11905).
* 3-Hydroxyethylbacteriochlorophyllide a <=> Bacteriochlorophyllide a. 3-Hydroxyethylbacteriochlorophyllide a + NAD+ <=> Bacteriochlorophyllide a + NADH + H+ (R09055, EC 1.1.1.396). Catalysed by bacteriochlorophyllide a dehydrogenase: bchC (E0E05_11785).
* Bacteriochlorophyllide a <=> Geranylgeranyl bacteriochlorophyllide a. Geranylgeranyl diphosphate + Bacteriochlorophyllide a <=> Geranylgeranyl bacteriochlorophyllide a + Diphosphate (R11514, EC 2.5.1.133). Catalysed by chlorophyll/bacteriochlorophyll a synthase: chlG.
* Chlorophyllide <=> 3-Hydroxyethylchlorophyllide a. Chlorophyllide + H2O <=> 3-Hydroxyethylchlorophyllide a (R09059, EC 4.2.1.165). Catalysed by 3-vinyl bacteriochlorophyllide hydratase: bchF.
* 3-Hydroxyethylchlorophyllide a <=> 3-Hydroxyethylbacteriochlorophyllide a. 3-Hydroxyethylchlorophyllide a + 2 Reduced ferredoxin + ATP + H2O + 2 H+ <=> 3-Hydroxyethylbacteriochlorophyllide a + 2 Oxidized ferredoxin + ADP + Orthophosphate (R09060, EC 1.3.7.15). Catalysed by 3,8-divinyl chlorophyllide a/chlorophyllide a reductase subunit X: E0E05_11790; 3,8-divinyl chlorophyllide a/chlorophyllide a reductase subunit Y: bchY; 3,8-divinyl chlorophyllide a/chlorophyllide a reductase subunit Z: bchZ.
* meso-2,3-Butanediol <=> (R)-Acetoin. meso-2,3-Butanediol + NAD+ <=> (R)-Acetoin + NADH + H+ (R10505, EC 1.1.1.-). Catalysed by meso-butanediol dehydrogenase / (S,S)-butanediol dehydrogenase / diacetyl reductase: E0E05_11400, E0E05_15885.
* Bacteriochlorophyll a <=> Geranylgeranyl bacteriochlorophyllide a. Bacteriochlorophyll a + 3 NADP+ <=> Geranylgeranyl bacteriochlorophyllide a + 3 NADPH + 3 H+ (R11226, EC 1.3.1.111). Catalysed by geranylgeranyl diphosphate/geranylgeranyl-bacteriochlorophyllide a reductase: E0E05_11930.
* UDP-glucose <=> D-Glucose 1-phosphate. UTP + D-Glucose 1-phosphate <=> Diphosphate + UDP-glucose (R00289, EC 2.7.7.9). Catalysed by UTP--glucose-1-phosphate uridylyltransferase: E0E05_15060.
* D-Fructose <=> D-Fructose 6-phosphate. ATP + D-Fructose <=> ADP + D-Fructose 6-phosphate (R00760, EC 2.7.1.4). Catalysed by fructokinase: E0E05_01070.
* Sucrose <=> D-Fructose. Sucrose + H2O <=> D-Fructose + D-Glucose (R00801, EC 3.2.1.20). Catalysed by alpha-glucosidase: E0E05_03615.
* Links UDP-glucose and UDP-6-sulfoquinovose. UDP-glucose + Sulfite <=> UDP-6-sulfoquinovose + H2O (R05775, EC 3.13.1.1). Catalysed by UDP-sulfoquinovose synthase: E0E05_16775.
* (S)-3-Methyl-2-oxopentanoic acid + Enzyme N6-(lipoyl)lysine <=> [Dihydrolipoyllysine-residue (2-methylpropanoyl)transferase] S-(2-methylbutanoyl)dihydrolipoyllysine + CO2 (R04225, EC 1.2.4.4). Catalysed by 2-oxoisovalerate dehydrogenase E1 component subunit alpha: E0E05_04345; 2-oxoisovalerate dehydrogenase E1 component subunit beta: E0E05_04350; 2-oxoisovalerate dehydrogenase E1 component: pdhA (E0E05_16370).
* Prephytoene diphosphate <=> all-trans-Phytoene + Diphosphate (R07270, EC 2.5.1.32). Catalysed by 15-cis-phytoene synthase: E0E05_08565, E0E05_11760.
* Enzyme N6-(dihydrolipoyl)lysine + NAD+ <=> Enzyme N6-(lipoyl)lysine + NADH + H+ (R07618, EC 1.8.1.4). Catalysed by dihydrolipoyl dehydrogenase: E0E05_00320, lpdA.

## Other genes on the map
* E0E05_05150: pyruvate, phosphate dikinase [K01006; EC 2.7.9.1]
* plsX (E0E05_07010): phosphate acyltransferase PlsX [K03621; EC 2.3.1.274]
* E0E05_11685: CRTAC1 family protein [K21162]

## Modules complete in this genome
* Valine/isoleucine biosynthesis, pyruvate => valine / 2-oxobutanoate => isoleucine (M00019)
* Cysteine biosynthesis, serine => cysteine (M00021)
* Shikimate pathway, phosphoenolpyruvate + erythrose-4P => chorismate (M00022)
* Tryptophan biosynthesis, chorismate => tryptophan (M00023)
* C10-C20 isoprenoid biosynthesis, bacteria (M00364)
* Histidine biosynthesis, PRPP => histidine (M00026)
* Glyoxylate cycle (M00012)
* Threonine biosynthesis, aspartate => homoserine => threonine (M00018)
* Lycopene biosynthesis, geranylgeranyl-PP => lycopene (M00097)
* Leucine biosynthesis, 2-oxoisovalerate => 2-oxoisocaproate (M00432)
* Spirilloxanthin biosynthesis, bacteria, lycopene => spirilloxanthin (M01039)

## Related pathways
* Glycolysis / Gluconeogenesis; Citrate cycle (TCA cycle); Pentose phosphate pathway; Ascorbate and aldarate metabolism; Ubiquinone and other terpenoid-quinone biosynthesis; Arginine biosynthesis; Purine metabolism; Alanine, aspartate and glutamate metabolism; Glycine, serine and threonine metabolism; Monobactam biosynthesis; Cysteine and methionine metabolism; Valine, leucine and isoleucine degradation; Valine, leucine and isoleucine biosynthesis; Lysine biosynthesis; Carbapenem biosynthesis; Histidine metabolism; Tryptophan metabolism; Phenylalanine, tyrosine and tryptophan biosynthesis; Novobiocin biosynthesis; Phosphonate and phosphinate metabolism; Cyanoamino acid metabolism; Starch and sucrose metabolism; Streptomycin biosynthesis; Glycerophospholipid metabolism; Glyoxylate and dicarboxylate metabolism; Butanoate metabolism; Riboflavin metabolism; Pantothenate and CoA biosynthesis; Porphyrin metabolism; Terpenoid backbone biosynthesis; Carotenoid biosynthesis; Biosynthesis of various plant secondary metabolites
